Cardiolipin Biosynthesis CL(10:0/10:0/11:0/i-24:0) (SMP0175340)

Organism: Homo sapiens
Category: Metabolic

Description
Cardiolipin (CL) is an important component of the inner mitochondrial membrane where it constitutes about 20% of the total lipid composition. It is essential for the optimal function of numerous enzymes that are involved in mitochondrial energy metabolism (Wikipedia). Cardiolipin biosynthesis occurs mainly in the mitochondria, but there also exists an alternative synthesis route for CDP-diacylglycerol that takes place in the endoplasmic reticulum. This second route may supplement this pathway. All membrane-localized enzymes are coloured dark green in the image. First, dihydroxyacetone phosphate (or glycerone phosphate) from glycolysis is used by the cytosolic enzyme glycerol-3-phosphate dehydrogenase [NAD(+)] to synthesize sn-glycerol 3-phosphate. Second, the mitochondrial outer membrane enzyme glycerol-3-phosphate acyltransferase esterifies an acyl-group to the sn-1 position of sn-glycerol 3-phosphate to form 1-acyl-sn-glycerol 3-phosphate (lysophosphatidic acid or LPA). Third, the enzyme 1-acyl-sn-glycerol-3-phosphate acyltransferase converts LPA into phosphatidic acid (PA or 1,2-diacyl-sn-glycerol 3-phosphate) by esterifying an acyl-group to the sn-2 position of the glycerol backbone. PA is then transferred to the inner mitochondrial membrane to continue cardiolipin synthesis. Fourth, magnesium-dependent phosphatidate cytidylyltransferase catalyzes the conversion of PA into CDP-diacylglycerol. Fifth, CDP-diacylglycerol--glycerol-3-phosphate 3-phosphatidyltransferase synthesizes phosphatidylglycerophosphate (PGP). Sixth, phosphatidylglycerophosphatase and protein-tyrosine phosphatase dephosphorylates PGP to form phosphatidylglycerol (PG). Last, cardiolipin synthase catalyzes the synthesis of cardiolipin by transferring a phosphatidyl group from a second CDP-diacylglycerol to PG. It requires a divalent metal cation cofactor.

Reactions among these elements
1. Dihydroxyacetone phosphate + NADH => Glycerol 3-phosphate + NAD; enzyme: Glycerol-3-phosphate dehydrogenase [NAD(+)], cytoplasmic (GPD1)
2. Decanoyl-CoA + Glycerol 3-phosphate => Coenzyme A + LysoPA(10:0/0:0); enzyme: Glycerol-3-phosphate acyltransferase (GPAM), glycerol-3-phosphate acyltransferase
3. LysoPA(10:0/0:0) + Decanoyl-CoA => Coenzyme A + PA(10:0/10:0); enzyme: 1-Acyl-sn-glycerol-3-phosphate acyltransferase epsilon

Proteins
Glycerol-3-phosphate dehydrogenase [NAD(+)], cytoplasmic (GPD1, P21695); 1-Acyl-sn-glycerol-3-phosphate acyltransferase epsilon (AGPAT5, Q9NUQ2); Phosphatidate cytidylyltransferase 2 (CDS2, O95674); CDP-diacylglycerol--glycerol-3-phosphate 3-phosphatidyltransferase, mitochondrial (PGS1, Q32NB8); Phosphatidylglycerophosphatase and protein-tyrosine phosphatase 1 (PTPMT1, Q8WUK0); Cardiolipin synthase (CRLS1, Q9UJA2); Glycerol-3-phosphate acyltransferase

Genes in the diagram
GPAM

Metabolites
CDP-DG(10:0/10:0); Coenzyme A; Cytidine monophosphate; Cytidine triphosphate; Decanoyl-CoA; Dihydroxyacetone phosphate; Glycerol 3-phosphate; Hydrogen Ion; LysoPA(10:0/0:0); NAD; NADH; PA(10:0/10:0); PG(16:0/16:0); PGP(10:0/10:0); Phosphate; Pyrophosphate; Water

References
PMID 16678169, PMID 21173190, PMID 22409430, PMID 16460752, PMID 24549054, PMID 7772607, PMID 14702039, PMID 17974005